Tropane, piperidine and pyridine alkaloid biosynthesis in Shigella flexneri serotype 5b (strain 8401)
Subsystem of Path2Models BMID000000140721, a genome-scale metabolic model of Shigella flexneri serotype 5b (strain 8401). It holds 5 reactions and 7 genes.
The model assigns no subsystems; reactions are grouped by the KEGG pathway of their KEGG reaction, so a group may be only a fragment of its pathway. Arrows are two-way because the pipeline did not curate directions.

1. L-lysine carboxy-lyase (cadaverine-forming) (MNXR3346_i), EC 4.1.1.18
   H(+) + L-lysinium(1+) ⇌ CO(2) + cadaverine  (intracellular)
   Genes: SFV_0169 or MetaCyc_GHZM_168_MONOMER

2. L-Phenylalanine:2-oxoglutarate aminotransferase (MNXR32168_i), EC 2.6.1.1, 2.6.1.24, 2.6.1.42, 2.6.1.5, 2.6.1.57, 2.6.1.58, 2.6.1.60, 2.6.1.7, 2.6.1.9
   2-oxoglutarate + L-phenylalanine ⇌ keto-phenylpyruvate + L-glutamate  (intracellular)
   Genes: SFV_4159 or SFV_2081 or SFV_0930 or MetaCyc_GHZM_929_MONOMER or MetaCyc_GHZM_4155_MONOMER

3. L-phenylalanine:pyruvate aminotransferase (MNXR8072_i), EC 2.6.1.58
   pyruvate + L-phenylalanine ⇌ keto-phenylpyruvate + L-alanine zwitterion  (intracellular)
   Genes: SFV_0930 or SFV_2081 or SFV_4159

4. L-Lysine:NAD+ 6-oxidoreductase (deaminating) (MNXR7284_i), EC 1.4.1.18
   H2O + L-lysinium(1+) + NAD(+) ⇌ H(+) + NADH(2-) + NH4(+) + allysine zwitterion  (intracellular)

5. (S)-2-Amino-6-oxohexanoate hydro-lyase (spontaneous) (MNXR317_i), EC 1.4.1.18
   H(+) + H2O + L-1-piperideine-6-carboxylate ⇌ allysine zwitterion  (intracellular)